Pathway: Degradation of aromatic compounds - Drosophila hydei
KEGG pathway dhe01220
Organism: Drosophila hydei (Eukaryotes > Animals > Insects > Diptera)
Genes are placed on KEGG's reference pathway by orthology. The organism may not use every step.
Class: Pathway map

[Reactions]
* 6-Hydroxyhexanoic acid => Adipate semialdehyde. 6-Hydroxyhexanoic acid + NADP+ <=> Adipate semialdehyde + NADPH + H+ (R05231, EC 1.1.1.2). Catalysed by alcohol dehydrogenase (NADP+): 111594614.
* 1-Hydroxymethylnaphthalene => 1-Naphthaldehyde. 1-Hydroxymethylnaphthalene + NAD+ <=> 1-Naphthaldehyde + NADH + H+ (R06917, EC 1.1.1.1). Catalysed by S-(hydroxymethyl)glutathione dehydrogenase / alcohol dehydrogenase: Fdh (111603001).
* (2-Naphthyl)methanol => 2-Naphthaldehyde. (2-Naphthyl)methanol + NAD+ <=> 2-Naphthaldehyde + NADH + H+ (R06927, EC 1.1.1.1). Catalysed by S-(hydroxymethyl)glutathione dehydrogenase / alcohol dehydrogenase: Fdh.
